Streptomycin biosynthesis in Lactobacillus gallinarum
Subsystem of Lactobacillus gallinarum strain An101 (Tjmoutinho/Lactobacillus), a genome-scale metabolic model of Lactobacillus gallinarum. It holds 5 reactions and 6 genes.
The model file names no subsystems; reactions are grouped by the subsystem or pathway that their identifiers have in BiGG, VMH, KEGG or MetaCyc, so a group may be only a fragment of its pathway.

1. dTTP:alpha-D-glucose-1-phosphate thymidylyltransferase (rxn01675_c), EC 2.7.7.24
   Glucose-1-phosphate + TTP ⇌ PPi + dTDPglucose  (cytosol)
   Genes: 52242_._8_._peg_._883

2. dTDPglucose 4,6-hydro-lyase (rxn01997_c), EC 4.2.1.46
   dTDPglucose → H2O + dTDP-4-oxo-6-deoxy-D-glucose  (cytosol)
   Genes: 52242_._8_._peg_._884

3. dTDP-4-dehydro-6-deoxy-D-glucose 3,5-epimerase (rxn02000_c), EC 5.1.3.13
   dTDP-4-oxo-6-deoxy-D-glucose ⇌ dTDP-4-oxo-L-rhamnose  (cytosol)
   Genes: 52242_._8_._peg_._882

4. dTDP-6-deoxy-L-mannose:NADP+ 4-oxidoreductase (rxn02003_c), EC 1.1.1.133
   NADP + dTDP-rhamnose ⇌ NADPH + H+ + dTDP-4-oxo-L-rhamnose  (cytosol)
   Genes: 52242_._8_._peg_._881 or 52242_._8_._peg_._881

5. ATP:streptomycin 6-phosphotransferase (rxn01593_c), EC 2.7.1.72
   ATP + Streptomycin ⇌ ADP + Streptomycin 6-phosphate  (cytosol)
   Genes: 52242_._8_._peg_._204 or 52242_._8_._peg_._205